AGORA2 Salmonella enterica subsp enterica serovar Montevideo str 42N: Cholesterol metabolism
Organism: Salmonella enterica subsp enterica serovar Montevideo str 42N
5 reactions and 7 genes.

reaction | equation | compartment | EC | gene rule | PMID
Dimethylallyltranstransferase | Dimethylallyl diphosphate + Isopentenyl diphosphate -> Geranyl diphosphate + Diphosphate | cytosol | 2.5.1.1 | (SEEM42N_RS26835 or WP_001047354.1) and unknown genes and (SEEM42N_RS25455 or WP_000348074.1) | -
Geranyltranstransferase | Geranyl diphosphate + Isopentenyl diphosphate -> Farnesyl diphosphate + Diphosphate | cytosol | 2.5.1.10 | (unknown gene and (SEEM42N_RS25455 or WP_000348074.1) and unknown gene and (SEEM42N_RS26835 or WP_001047354.1)) or (WP_000348074.1 or SEEM42N_RS25455) | -
Farnesyltranstransferase | Farnesyl diphosphate + Isopentenyl diphosphate -> 2-trans,6-trans,10-trans-geranylgeranyl diphosphate(3-) + Diphosphate | cytosol | 2.5.1.29 | WP_001047354.1 or SEEM42N_RS26835 | -
Farnesyltranstransferase (Trans, Trans, Cis-Geranylgeranyl Diphosphate-Generating) | Farnesyl diphosphate + Isopentenyl diphosphate -> Diphosphate + trans,trans,cis-Geranylgeranyl diphosphate | cytosol | 2.5.1.- | SEEM42N_RS46035 | -
Squalene epoxidase (nad[c]) | H+ + NADH + O2 + squalene -> (S)-2,3-epoxysqualene + H2O + NAD+ | cytosol | - | WP_000826816.1 or WP_000122628.1 | -

Genes: SEEM42N_RS26835, WP_001047354.1, SEEM42N_RS25455, WP_000348074.1, SEEM42N_RS46035, WP_000826816.1, WP_000122628.1